Amino sugar and nucleotide sugar metabolism in [Clostridium] hylemonae DSM 15053
Subsystem of . (ModelSEED/MicrobiomeNotebooks), a genome-scale metabolic model of [Clostridium] hylemonae DSM 15053. It holds 14 reactions and 16 genes.
The model file names no subsystems; reactions are grouped by the subsystem or pathway that their identifiers have in BiGG, VMH, KEGG or MetaCyc, so a group may be only a fragment of its pathway.

1. CDPglucose 4,6-hydro-lyase (rxn01750_c0), EC 4.2.1.45
   CDP-glucose -> H2O + CDP-4-dehydro-6-deoxy-D-glucose  (cytosol)
   Genes: CNBDFB_05880

2. N-Acetylneuraminate pyruvate-lyase (N-acetyl-D-mannosamine-forming) (rxn01322_c0), EC 2.7.1.59, 4.1.3.3, 4.2.1.66
   Neu5Ac <-> Pyruvate + N-Acetyl-D-mannosamine  (cytosol)
   Genes: CNBDFB_03700

3. ATP:N-acyl-D-mannosamine 6-phosphotransferase (rxn01951_c0), EC 2.7.1.60
   ATP + N-Acetyl-D-mannosamine -> ADP + H+ + N-Acetylmannosamine 6-phosphate  (cytosol)
   Genes: CNBDFB_03715 or CNBDFB_09035

4. N-Acetyl-D-glucosamine 6-phosphate 2-epimerase (rxn01506_c0), EC 5.1.3.9
   N-Acetyl-D-glucosamine 6-phosphate <-> N-Acetylmannosamine 6-phosphate  (cytosol)
   Genes: CNBDFB_03695

5. UDP-N-acetylmuramate:NADP+ oxidoreductase (rxn02285_c0), EC 1.1.1.158, 1.3.1.98
   NADP + UDP-MurNAc <-> NADPH + H+ + UDP-N-acetylglucosamine enolpyruvate  (cytosol)
   Genes: CNBDFB_14925 or CNBDFB_14925

6. Acetyl-CoA:D-glucosamine-1-phosphate N-acetyltransferase (rxn03638_c0), EC 2.3.1.157
   Acetyl-CoA + D-Glucosamine1-phosphate -> CoA + H+ + N-Acetyl-D-glucosamine1-phosphate  (cytosol)
   Genes: CNBDFB_09125

7. UTP:N-acetyl-alpha-D-glucosamine-1-phosphate uridylyltransferase (rxn00293_c0), EC 2.7.7.23
   UTP + N-Acetyl-D-glucosamine1-phosphate -> PPi + UDP-N-acetylglucosamine  (cytosol)
   Genes: CNBDFB_09125

8. Phosphoenolpyruvate:UDP-N-acetyl-D-glucosamine 1-carboxyvinyl-transferase (rxn00461_c0), EC 2.5.1.7
   UDP-N-acetylglucosamine + Phosphoenolpyruvate -> Phosphate + UDP-N-acetylglucosamine enolpyruvate  (cytosol)
   Genes: CNBDFB_16595

9. UDP-N-acetyl-D-glucosamine:NAD+ 6-oxidoreductase (rxn00298_c0), EC 1.1.1.136
   H2O + 2 NAD + UDP-N-acetylglucosamine <-> 2 NADH + 3 H+ + UDP-N-acetyl-D-glucosaminouronate  (cytosol)
   Genes: CNBDFB_05780

10. UDP-N-acetyl-D-glucosamine 4-epimerase (rxn00295_c0), EC 5.1.3.2, 5.1.3.7
   UDP-N-acetylglucosamine -> UDP-N-acetyl-D-galactosamine  (cytosol)

11. ATP:N-acetyl-D-glucosamine 6-phosphotransferase (rxn00892_c0), EC 2.7.1.59
   ATP + N-Acetyl-D-glucosamine -> ADP + H+ + N-Acetyl-D-glucosamine 6-phosphate  (cytosol)
   Genes: CNBDFB_15090

12. N-Acetyl-D-glucosamine-6-phosphate amidohydrolase (rxn01484_c0), EC 3.5.1.25
   H2O + N-Acetyl-D-glucosamine 6-phosphate <-> Acetate + D-Glucosamine phosphate  (cytosol)
   Genes: CNBDFB_03725

13. D-glucosamine-6-phosphate aminohydrolase (ketol isomerizing) (rxn00552_c0), EC 3.5.99.6
   H2O + D-Glucosamine phosphate -> NH3 + D-fructose-6-phosphate  (cytosol)
   Genes: CNBDFB_01880 or CNBDFB_03690 or CNBDFB_14845

14. D-Glucosamine 1-phosphate 1,6-phosphomutase (rxn01485_c0), EC 5.4.2.10
   D-Glucosamine1-phosphate <-> D-Glucosamine phosphate  (cytosol)
   Genes: CNBDFB_00740 or CNBDFB_04005

Genes: CNBDFB_05880, CNBDFB_03700, CNBDFB_03725, CNBDFB_03715, CNBDFB_09035, CNBDFB_01880, CNBDFB_03690, CNBDFB_14845, CNBDFB_03695, CNBDFB_14925, CNBDFB_16595, CNBDFB_05780, CNBDFB_09125, CNBDFB_15090, CNBDFB_00740, CNBDFB_04005